ModelinRefCondition_lipidX_c (bgoli/cbmpy-dev): Starch and sucrose metabolism
Organism: an organism or community that the file does not name
3 reactions.
The model file names no subsystems; reactions are grouped by the subsystem or pathway that their identifiers have in BiGG, VMH, KEGG or MetaCyc, so a group may be only a fragment of its pathway.

- Glycerol 3-phosphate + ADPglucose -> ADP + H+ + 2-(beta-D-Glucosyl)-sn-glycerol 3-phosphate in the cytosol. glucosylglycerol-phosphate synthase (EC 2.4.1.213), no gene assigned.
- H2O + 2-(beta-D-Glucosyl)-sn-glycerol 3-phosphate -> Phosphate + 2-(beta-D-Glucosyl)-sn-glycerol in the cytosol. glucosylglycerol 3-phosphatase (EC 3.1.3.69), no gene assigned.
- H2O + Maltose -> 2 D-Glucose in the cytosol. alpha-glucosidase (EC 3.2.1.20), no gene assigned.